Microbial metabolism in diverse environments - Isoptericola variabilis (part 1 of 2)
KEGG pathway iva01120
Organism: Isoptericola variabilis (Prokaryotes > Bacteria > Actinomycetota > Isoptericola)
Genes are placed on KEGG's reference pathway by orthology. The organism may not use every step.
Class: Pathway map

Pentose phosphate pathway (Pentose phosphate cycle) (module M00004, complete in this genome)
1. beta-D-Glucose 6-phosphate <=> D-Glucono-1,5-lactone 6-phosphate. beta-D-Glucose 6-phosphate + NADP+ <=> D-Glucono-1,5-lactone 6-phosphate + NADPH + H+ (R02736, EC 1.1.1.363, 1.1.1.49). Catalysed by glucose-6-phosphate 1-dehydrogenase: Isova_1494. Alternatively: beta-D-Glucose 6-phosphate + NAD+ <=> D-Glucono-1,5-lactone 6-phosphate + NADH + H+ (R10907, EC 1.1.1.363). Catalysed by glucose-6-phosphate 1-dehydrogenase: Isova_1494.
2. D-Glucono-1,5-lactone 6-phosphate <=> 6-Phospho-D-gluconate. D-Glucono-1,5-lactone 6-phosphate + H2O <=> 6-Phospho-D-gluconate (R02035, EC 3.1.1.31). Catalysed by 6-phosphogluconolactonase: Isova_1492.
3. 6-Phospho-D-gluconate <=> D-Ribulose 5-phosphate. 6-Phospho-D-gluconate + NADP+ <=> D-Ribulose 5-phosphate + CO2 + NADPH + H+ (R01528, EC 1.1.1.44). Catalysed by 6-phosphogluconate dehydrogenase: Isova_0003, Isova_1756. Alternatively: 6-Phospho-D-gluconate + NAD+ <=> D-Ribulose 5-phosphate + CO2 + NADH + H+ (R10221, EC 1.1.1.343). Catalysed by 6-phosphogluconate dehydrogenase: Isova_0003, Isova_1756.
4. D-Ribulose 5-phosphate <=> D-Xylulose 5-phosphate (R01529, EC 5.1.3.1). Catalysed by ribulose-phosphate 3-epimerase: Isova_1591.
5. From the product of step 3: D-Ribulose 5-phosphate <=> D-Ribose 5-phosphate. D-Ribose 5-phosphate <=> D-Ribulose 5-phosphate (R01056, EC 5.3.1.6). Catalysed by ribose 5-phosphate isomerase B: Isova_1069.
6. D-Ribose 5-phosphate + D-Xylulose 5-phosphate <=> Sedoheptulose 7-phosphate + D-Glyceraldehyde 3-phosphate. Sedoheptulose 7-phosphate + D-Glyceraldehyde 3-phosphate <=> D-Ribose 5-phosphate + D-Xylulose 5-phosphate (R01641, EC 2.2.1.1). Catalysed by transketolase: Isova_0247, Isova_0248, Isova_1496, Isova_1730, Isova_1731.
7. Sedoheptulose 7-phosphate + D-Glyceraldehyde 3-phosphate <=> D-Erythrose 4-phosphate + D-Fructose 6-phosphate (R08575, EC 2.2.1.2). Catalysed by transaldolase: Isova_1495.
8. D-Erythrose 4-phosphate + D-Xylulose 5-phosphate <=> D-Fructose 6-phosphate + D-Glyceraldehyde 3-phosphate. D-Fructose 6-phosphate + D-Glyceraldehyde 3-phosphate <=> D-Erythrose 4-phosphate + D-Xylulose 5-phosphate (R01067, EC 2.2.1.1). Catalysed by transketolase: Isova_0247, Isova_0248, Isova_1496, Isova_1730, Isova_1731.
9. D-Fructose 6-phosphate <=> alpha-D-Glucose 6-phosphate. alpha-D-Glucose 6-phosphate <=> D-Fructose 6-phosphate (R13199, EC 5.3.1.9). Catalysed by glucose-6-phosphate isomerase: Isova_2819.
10. alpha-D-Glucose 6-phosphate <=> beta-D-Glucose 6-phosphate (R02739, EC 5.3.1.9). Catalysed by glucose-6-phosphate isomerase: Isova_2819.

Methylcitrate cycle (module M00982, complete in this genome)
1. Oxaloacetate + Propanoyl-CoA <=> 2-Methylcitrate. 2-Methylcitrate + CoA <=> Propanoyl-CoA + Oxaloacetate + H2O (R00931, EC 2.3.3.5). Catalysed by 2-methylcitrate synthase: Isova_2322.
2. 2-Methylcitrate <=> 2-Methyl-trans-aconitate. Reaction R11263. No gene is listed for this step.
3. 2-Methyl-trans-aconitate <=> (Z)-But-2-ene-1,2,3-tricarboxylate. Reaction R11264. No gene is listed for this step.
  Alternative to steps 2-3: 2-Methylcitrate <=> (Z)-But-2-ene-1,2,3-tricarboxylate. 2-Methylcitrate <=> (Z)-But-2-ene-1,2,3-tricarboxylate + H2O (R04424, EC 4.2.1.79). Catalysed by 2-methylcitrate dehydratase: Isova_2320.
4. (Z)-But-2-ene-1,2,3-tricarboxylate <=> (2S,3R)-3-Hydroxybutane-1,2,3-tricarboxylate. (2S,3R)-3-Hydroxybutane-1,2,3-tricarboxylate <=> (Z)-But-2-ene-1,2,3-tricarboxylate + H2O (R04425, EC 4.2.1.99). Catalysed by aconitate hydratase A / 2-methylisocitrate dehydratase: Isova_1774.
5. (2S,3R)-3-Hydroxybutane-1,2,3-tricarboxylate <=> Succinate. (2S,3R)-3-Hydroxybutane-1,2,3-tricarboxylate <=> Pyruvate + Succinate (R00409, EC 4.1.3.30). Catalysed by isocitrate/methylisocitrate lyase: Isova_0887; methylisocitrate lyase: Isova_2321.
6. Succinate <=> Fumarate. Quinone + Succinate <=> Hydroquinone + Fumarate (R02164, EC 1.3.5.1). Catalysed by succinate dehydrogenase flavoprotein subunit: Isova_0959, Isova_1686; succinate dehydrogenase iron-sulfur subunit: Isova_0958, Isova_1685; succinate dehydrogenase cytochrome b subunit: Isova_0961; succinate dehydrogenase membrane anchor subunit: Isova_0960.
7. Fumarate <=> (S)-Malate. (S)-Malate <=> Fumarate + H2O (R01082, EC 4.2.1.2). Catalysed by fumarate hydratase, class II: Isova_0903.
8. (S)-Malate <=> Oxaloacetate. (S)-Malate + NAD+ <=> Oxaloacetate + NADH + H+ (R00342, EC 1.1.1.37). Catalysed by malate dehydrogenase: Isova_0054, Isova_0771. Alternatively: (S)-Malate + Quinone <=> Oxaloacetate + Hydroquinone (R00361, EC 1.1.5.4). Catalysed by malate dehydrogenase (quinone): Isova_2021.

Phosphate acetyltransferase-acetate kinase pathway, acetyl-CoA => acetate (module M00579, complete in this genome)
1. Acetyl-CoA <=> Acetyl phosphate. Acetyl-CoA + Orthophosphate <=> CoA + Acetyl phosphate (R00230, EC 2.3.1.8). Catalysed by phosphate acetyltransferase: Isova_0729.
2. Acetyl phosphate <=> Acetate. ATP + Acetate <=> ADP + Acetyl phosphate (R00315, EC 2.7.2.1). Catalysed by acetate kinase: Isova_0728.

Reductive pentose phosphate cycle (Calvin cycle) (module M00165, partly present)
1. CO2 + D-Ribulose 1,5-bisphosphate <=> 3-Phospho-D-glycerate. Reaction R00024. No gene is listed for this step.
2. 3-Phospho-D-glycerate <=> 3-Phospho-D-glyceroyl phosphate. ATP + 3-Phospho-D-glycerate <=> ADP + 3-Phospho-D-glyceroyl phosphate (R01512, EC 2.7.2.3). Catalysed by phosphoglycerate kinase: Isova_1488.
3. 3-Phospho-D-glyceroyl phosphate <=> D-Glyceraldehyde 3-phosphate. D-Glyceraldehyde 3-phosphate + Orthophosphate + NAD+ <=> 3-Phospho-D-glyceroyl phosphate + NADH + H+ (R01061, EC 1.2.1.12). Catalysed by glyceraldehyde 3-phosphate dehydrogenase (phosphorylating): Isova_1487.
4. D-Glyceraldehyde 3-phosphate <=> Glycerone phosphate (R01015, EC 5.3.1.1). Catalysed by triosephosphate isomerase (TIM): Isova_1489.
5. D-Glyceraldehyde 3-phosphate + Glycerone phosphate <=> D-Fructose 1,6-bisphosphate. D-Fructose 1,6-bisphosphate <=> Glycerone phosphate + D-Glyceraldehyde 3-phosphate (R01068, EC 4.1.2.13). Catalysed by fructose-bisphosphate aldolase, class II: Isova_0308.
6. D-Fructose 1,6-bisphosphate <=> D-Fructose 6-phosphate. Reaction R00762. No gene is listed for this step.
7. D-Fructose 6-phosphate + D-Glyceraldehyde 3-phosphate <=> D-Erythrose 4-phosphate + D-Xylulose 5-phosphate. Reaction R01067 (Isova_0247, Isova_0248, Isova_1496, Isova_1730, Isova_1731), as in step 8 of module M00004.
8. D-Erythrose 4-phosphate + Glycerone phosphate <=> Sedoheptulose 1,7-bisphosphate. Sedoheptulose 1,7-bisphosphate <=> Glycerone phosphate + D-Erythrose 4-phosphate (R01829, EC 4.1.2.13). Catalysed by fructose-bisphosphate aldolase, class II: Isova_0308.
9. From the product of step 7: D-Erythrose 4-phosphate + D-Fructose 6-phosphate <=> Sedoheptulose 7-phosphate + D-Glyceraldehyde 3-phosphate. Reaction R08575 (Isova_1495), as in step 7 of module M00004.
10. From the product of step 8: Sedoheptulose 1,7-bisphosphate <=> Sedoheptulose 7-phosphate. Reaction R01845. No gene is listed for this step.
11. Sedoheptulose 7-phosphate + D-Glyceraldehyde 3-phosphate <=> D-Ribose 5-phosphate + D-Xylulose 5-phosphate. Reaction R01641 (Isova_0247, Isova_0248, Isova_1496, Isova_1730, Isova_1731), as in step 6 of module M00004.
12. D-Ribose 5-phosphate <=> D-Ribulose 5-phosphate. Reaction R01056 (Isova_1069), as in step 5 of module M00004.
13. From the product of step 11: D-Xylulose 5-phosphate <=> D-Ribulose 5-phosphate. Reaction R01529 (Isova_1591), as in step 4 of module M00004.
14. D-Ribulose 5-phosphate <=> D-Ribulose 1,5-bisphosphate. Reaction R01523. No gene is listed for this step.

Reductive citrate cycle (Arnon-Buchanan cycle) (module M00173, partly present)
1. Acetyl-CoA <=> Pyruvate. Reaction R01196 or R10866. No gene is listed for this step.
2. Pyruvate <=> Phosphoenolpyruvate. Reaction R00199 or R00206. No gene is listed for this step.
3. Phosphoenolpyruvate <=> Oxaloacetate. Orthophosphate + Oxaloacetate <=> H2O + Phosphoenolpyruvate + CO2 (R00345, EC 4.1.1.31). Catalysed by phosphoenolpyruvate carboxylase: Isova_2904.
4. Oxaloacetate <=> (S)-Malate. Reaction R00342 (Isova_0054, Isova_0771), as in step 8 of module M00982.
5. (S)-Malate <=> Fumarate. Reaction R01082 (Isova_0903), as in step 7 of module M00982.
6. Fumarate <=> Succinate. Reaction R02164 (Isova_0959, Isova_1686, Isova_0958, Isova_1685, Isova_0961, Isova_0960), as in step 6 of module M00982.
7. Succinate <=> Succinyl-CoA. ATP + Succinate + CoA <=> ADP + Orthophosphate + Succinyl-CoA (R00405, EC 6.2.1.5). Catalysed by succinyl-CoA synthetase alpha subunit: Isova_0762; succinyl-CoA synthetase beta subunit: Isova_0761.
8. Succinyl-CoA <=> 2-Oxoglutarate. Reaction R01197. No gene is listed for this step.
9. 2-Oxoglutarate <=> Isocitrate. Isocitrate + NADP+ <=> 2-Oxoglutarate + CO2 + NADPH + H+ (R00267, EC 1.1.1.42). Catalysed by isocitrate dehydrogenase: Isova_0343.
10. Isocitrate <=> cis-Aconitate. Isocitrate <=> cis-Aconitate + H2O (R01900, EC 4.2.1.3). Catalysed by aconitate hydratase: Isova_1774.
11. cis-Aconitate <=> Citrate. Citrate <=> cis-Aconitate + H2O (R01325, EC 4.2.1.3). Catalysed by aconitate hydratase: Isova_1774.
12. Citrate <=> (3S)-Citryl-CoA. Reaction R01322. No gene is listed for this step.
13. (3S)-Citryl-CoA <=> Oxaloacetate + Acetyl-CoA. Reaction R00354. No gene is listed for this step.

F420 biosynthesis, archaea (module M00378, partly present)
1. 5-Amino-6-(1-D-ribitylamino)uracil <=> 5-Amino-5-(4-hydroxybenzyl)-6-(D-ribitylimino)-5,6-dihydrouracil. Reaction R12161. No gene is listed for this step.
2. 5-Amino-5-(4-hydroxybenzyl)-6-(D-ribitylimino)-5,6-dihydrouracil <=> 7,8-Didemethyl-8-hydroxy-5-deazariboflavin. Reaction R12162. No gene is listed for this step.
3. New starting compound: (2S)-2-Phospholactate <=> (2S)-Lactyl-2-diphospho-5'-guanosine. (2S)-2-Phospholactate + GTP <=> (2S)-Lactyl-2-diphospho-5'-guanosine + Diphosphate (R09397, EC 2.7.7.68). Catalysed by 2-phospho-L-lactate/phosphoenolpyruvate guanylyltransferase: Isova_2672.
4. (2S)-Lactyl-2-diphospho-5'-guanosine + 7,8-Didemethyl-8-hydroxy-5-deazariboflavin <=> Coenzyme F420-0. 7,8-Didemethyl-8-hydroxy-5-deazariboflavin + (2S)-Lactyl-2-diphospho-5'-guanosine <=> Coenzyme F420-0 + GMP (R09398, EC 2.7.8.28). Catalysed by LPPG:FO 2-phospho-L-lactate transferase: Isova_2671.
5. Coenzyme F420-0 <=> Coenzyme F420-1. Coenzyme F420-0 + GTP + L-Glutamate <=> Coenzyme F420-1 + GDP + Orthophosphate (R09399, EC 6.3.2.31). Catalysed by coenzyme F420-0:L-glutamate ligase / coenzyme F420-1:gamma-L-glutamate ligase: Isova_1102.
6. Coenzyme F420-1 <=> Coenzyme F420. Coenzyme F420-1 + GTP + L-Glutamate <=> Coenzyme F420 + GDP + Orthophosphate (R09400, EC 6.3.2.34). Catalysed by coenzyme F420-0:L-glutamate ligase / coenzyme F420-1:gamma-L-glutamate ligase: Isova_1102.

Semi-phosphorylative Entner-Doudoroff pathway, gluconate => glycerate-3P (module M00308, partly present)
1. D-Gluconic acid <=> 2-Dehydro-3-deoxy-D-gluconate. Reaction R01538. No gene is listed for this step.
2. 2-Dehydro-3-deoxy-D-gluconate <=> 2-Dehydro-3-deoxy-6-phospho-D-gluconate. ATP + 2-Dehydro-3-deoxy-D-gluconate <=> ADP + 2-Dehydro-3-deoxy-6-phospho-D-gluconate (R01541, EC 2.7.1.45). Catalysed by 2-dehydro-3-deoxygluconokinase: Isova_0455.
3. 2-Dehydro-3-deoxy-6-phospho-D-gluconate <=> D-Glyceraldehyde 3-phosphate + Pyruvate (R05605, EC 4.1.2.14). Catalysed by 2-dehydro-3-deoxyphosphogluconate aldolase / (4S)-4-hydroxy-2-oxoglutarate aldolase: Isova_0454.
4. D-Glyceraldehyde 3-phosphate <=> 3-Phospho-D-glyceroyl phosphate. Reaction R01061 (Isova_1487), as in step 3 of module M00165.
5. 3-Phospho-D-glyceroyl phosphate <=> 3-Phospho-D-glycerate. Reaction R01512 (Isova_1488), as in step 2 of module M00165.

Assimilatory sulfate reduction, sulfate => H2S (module M00176, partly present)
1. Sulfate <=> Adenylyl sulfate. ATP + Sulfate <=> Diphosphate + Adenylyl sulfate (R00529, EC 2.7.7.4). Catalysed by sulfate adenylyltransferase subunit 1: Isova_2377; sulfate adenylyltransferase subunit 2: Isova_2378; sulfate adenylyltransferase: Isova_2381.
2. Adenylyl sulfate <=> 3'-Phosphoadenylyl sulfate. Reaction R00509. No gene is listed for this step.
3. 3'-Phosphoadenylyl sulfate <=> Sulfite. Thioredoxin + 3'-Phosphoadenylyl sulfate <=> Thioredoxin disulfide + Sulfite + Adenosine 3',5'-bisphosphate (R02021, EC 1.8.4.8). Catalysed by phosphoadenosine phosphosulfate reductase: Isova_0750.
4. Sulfite <=> Hydrogen sulfide. Hydrogen sulfide + 6 Oxidized ferredoxin + 3 H2O <=> Sulfite + 6 Reduced ferredoxin + 6 H+ (R00859, EC 1.8.7.1). Catalysed by sulfite reductase (ferredoxin): Isova_0751.

Assimilatory nitrate reduction, nitrate => ammonia (module M00531, partly present)
1. Nitrate <=> Nitrite. Nitrite + Acceptor + H2O <=> Nitrate + Reduced acceptor (R00798, EC 1.7.99.-). Catalysed by assimilatory nitrate reductase electron transfer subunit: Isova_2229; assimilatory nitrate reductase catalytic subunit: Isova_2230.
2. Nitrite <=> Ammonia. Ammonia + 3 NAD+ + 2 H2O <=> Nitrite + 3 NADH + 3 H+ (R00787, EC 1.7.1.15). Catalysed by nitrite reductase (NADH) large subunit: Isova_2227; nitrite reductase (NADH) small subunit: Isova_2226.

Further reactions
  Acetyl-CoA <=> Malonyl-CoA. ATP + Acetyl-CoA + HCO3- <=> ADP + Orthophosphate + Malonyl-CoA (R00742, EC 6.4.1.2). Catalysed by acetyl-CoA/propionyl-CoA/long-chain acyl-CoA carboxylase, biotin carboxylase, biotin carboxyl carrier protein: Isova_0982.
  Propanoyl-CoA <=> (S)-Methylmalonyl-CoA. ATP + Propanoyl-CoA + HCO3- <=> ADP + Orthophosphate + (S)-Methylmalonyl-CoA (R01859, EC 6.4.1.3). Catalysed by acetyl-CoA/propionyl-CoA/long-chain acyl-CoA carboxylase, biotin carboxylase, biotin carboxyl carrier protein: Isova_0982; propionyl-CoA/long-chain acyl-CoA carboxylase carboxyl transferase subunit: Isova_0990.
  Acetoacetyl-CoA <=> Acetyl-CoA. 2 Acetyl-CoA <=> CoA + Acetoacetyl-CoA (R00238, EC 2.3.1.16, 2.3.1.9). Catalysed by acetyl-CoA C-acetyltransferase: Isova_0334, Isova_0892; acetyl-CoA acyltransferase: Isova_1759.
  Catechol <=> 2-Hydroxymuconate semialdehyde. Catechol + Oxygen <=> 2-Hydroxymuconate semialdehyde (R00816, EC 1.13.11.2). Catalysed by catechol 2,3-dioxygenase: Isova_1091.
  4-Methylcatechol <=> 2-Hydroxy-5-methyl-cis,cis-muconic semialdehyde. 4-Methylcatechol + Oxygen <=> 2-Hydroxy-5-methyl-cis,cis-muconic semialdehyde (R05295, EC 1.13.11.2). Catalysed by catechol 2,3-dioxygenase: Isova_1091.
  Oxaloacetate + Acetyl-CoA <=> Citrate. Citrate + CoA <=> Acetyl-CoA + H2O + Oxaloacetate (R00351, EC 2.3.3.1, 2.3.3.5). Catalysed by citrate synthase: Isova_0942; 2-methylcitrate synthase: Isova_2322.
  Isocitrate <=> Oxalosuccinate. Isocitrate + NADP+ <=> Oxalosuccinate + NADPH + H+ (R01899, EC 1.1.1.42). Catalysed by isocitrate dehydrogenase: Isova_0343.
  Oxalosuccinate <=> 2-Oxoglutarate. Oxalosuccinate <=> 2-Oxoglutarate + CO2 (R00268, EC 1.1.1.42). Catalysed by isocitrate dehydrogenase: Isova_0343.
  2-Oxoglutarate <=> L-Glutamate. L-Glutamate + NADP+ + H2O <=> 2-Oxoglutarate + Ammonia + NADPH + H+ (R00248, EC 1.4.1.13, 1.4.1.3). Catalysed by glutamate dehydrogenase (NAD(P)+): Isova_2449; glutamate synthase (NADPH) large chain: Isova_1464; glutamate synthase (NADPH) small chain: Isova_1465.
  5-Oxopentanoate <=> Glutarate. 5-Oxopentanoate + NAD+ + H2O <=> Glutarate + NADH + H+ (R02401, EC 1.2.1.20). Catalysed by succinate-semialdehyde dehydrogenase / glutarate-semialdehyde dehydrogenase: Isova_0723, Isova_1232, Isova_1932.
  Glutaryl-CoA <=> Crotonoyl-CoA. Glutaryl-CoA + Electron-transferring flavoprotein <=> Crotonoyl-CoA + Reduced electron-transferring flavoprotein + CO2 (R02488, EC 1.3.8.6). Catalysed by glutaryl-CoA dehydrogenase: Isova_1045, Isova_2754.
  L-2-Aminoadipate 6-semialdehyde <=> L-2-Aminoadipate (R13037). Catalysed by L-aminoadipate-semialdehyde dehydrogenase: Isova_1953.
  Glycine <=> L-Serine. 5,10-Methylenetetrahydrofolate + Glycine + H2O <=> Tetrahydrofolate + L-Serine (R00945, EC 2.1.2.1). Catalysed by glycine hydroxymethyltransferase: Isova_0804.
  D-Glycerate <=> 2-Phospho-D-glycerate. D-Glycerate + ATP <=> 2-Phospho-D-glycerate + ADP (R08572, EC 2.7.1.165). Catalysed by glycerate 2-kinase: Isova_2456.
  2-Phospho-D-glycerate <=> Phosphoenolpyruvate. 2-Phospho-D-glycerate <=> Phosphoenolpyruvate + H2O (R00658, EC 4.2.1.11). Catalysed by enolase 1/2/3: Isova_2497.
  trans-Cinnamate <=> cis-3-(3-Carboxyethenyl)-3,5-cyclohexadiene-1,2-diol. trans-Cinnamate + Oxygen + NADH + H+ <=> cis-3-(3-Carboxyethenyl)-3,5-cyclohexadiene-1,2-diol + NAD+ (R06783, EC 1.14.12.19). Catalysed by 3-phenylpropionate/trans-cinnamate dioxygenase ferredoxin reductase component: Isova_0767, Isova_2708; 3-phenylpropionate/trans-cinnamate dioxygenase ferredoxin component: Isova_1370.
  3-Oxoadipyl-CoA <=> Succinyl-CoA. Succinyl-CoA + Acetyl-CoA <=> CoA + 3-Oxoadipyl-CoA (R00829, EC 2.3.1.16). Catalysed by acetyl-CoA acyltransferase: Isova_1759.
  Acetate <=> Acetyl-CoA. ATP + Acetate + CoA <=> AMP + Diphosphate + Acetyl-CoA (R00235, EC 6.2.1.1). Catalysed by acetyl-CoA synthetase: Isova_0381.
  10-Formyltetrahydrofolate <=> 5,10-Methenyltetrahydrofolate. 5,10-Methenyltetrahydrofolate + H2O <=> 10-Formyltetrahydrofolate + H+ (R01655, EC 3.5.4.9). Catalysed by methylenetetrahydrofolate dehydrogenase (NADP+) / methenyltetrahydrofolate cyclohydrolase: Isova_0805.
  5,10-Methenyltetrahydrofolate <=> 5,10-Methylenetetrahydrofolate. 5,10-Methylenetetrahydrofolate + NADP+ <=> 5,10-Methenyltetrahydrofolate + NADPH (R01220, EC 1.5.1.5). Catalysed by methylenetetrahydrofolate dehydrogenase (NADP+) / methenyltetrahydrofolate cyclohydrolase: Isova_0805.
  5,10-Methylenetetrahydrofolate <=> 5-Methyltetrahydrofolate. 5-Methyltetrahydrofolate + NAD+ <=> 5,10-Methylenetetrahydrofolate + NADH + H+ (R07168, EC 1.5.1.54). Catalysed by methylenetetrahydrofolate reductase (NADH): Isova_0067.
  L-Lysine <=> Cadaverine. L-Lysine <=> Cadaverine + CO2 (R00462, EC 4.1.1.18). Catalysed by lysine decarboxylase: Isova_0622.
  (2R)-3-Sulfolactate <=> 3-Sulfopyruvate. (2R)-3-Sulfolactate + NAD+ <=> 3-Sulfopyruvate + NADH + H+ (R07136, EC 1.1.1.37). Catalysed by malate dehydrogenase: Isova_0054, Isova_0771.
  L-Aspartate <=> 4-Phospho-L-aspartate. ATP + L-Aspartate <=> ADP + 4-Phospho-L-aspartate (R00480, EC 2.7.2.4). Catalysed by aspartate kinase: Isova_2719.
  4-Phospho-L-aspartate <=> L-Aspartate 4-semialdehyde. L-Aspartate 4-semialdehyde + Orthophosphate + NADP+ <=> 4-Phospho-L-aspartate + NADPH + H+ (R02291, EC 1.2.1.11). Catalysed by aspartate-semialdehyde dehydrogenase: Isova_2718.
  2-Hydroxy-5-carboxymethylmuconate semialdehyde <=> 5-Carboxymethyl-2-hydroxymuconate. 2-Hydroxy-5-carboxymethylmuconate semialdehyde + NAD+ + H2O <=> 5-Carboxymethyl-2-hydroxymuconate + NADH + H+ (R04418, EC 1.2.1.60). Catalysed by 5-carboxymethyl-2-hydroxymuconic-semialdehyde dehydrogenase: Isova_1679.
  L-Ribulose 5-phosphate <=> D-Xylulose 5-phosphate (R05850, EC 5.1.3.4). Catalysed by L-ribulose-5-phosphate 4-epimerase: Isova_0785.
  D-Galacturonate <=> D-Tagaturonate (R01983, EC 5.3.1.12). Catalysed by glucuronate isomerase: Isova_0464.
  2-Oxo-2,3-dihydrofuran-5-acetate <=> 3-Oxoadipate. 2-Oxo-2,3-dihydrofuran-5-acetate + H2O <=> 3-Oxoadipate (R02991, EC 3.1.1.24). Catalysed by 3-oxoadipate enol-lactonase: Isova_1561.
  Acetaldehyde <=> Acetate. Acetaldehyde + NADP+ + H2O <=> Acetate + NADPH + H+ (R00711, EC 1.2.1.-). Catalysed by aldehyde dehydrogenase: Isova_0858.
  (S)-Malate <=> Glyoxylate. (S)-Malate + CoA <=> Acetyl-CoA + H2O + Glyoxylate (R00472, EC 2.3.3.9). Catalysed by malate synthase: Isova_0886.
  Pyruvate <=> Phosphoenolpyruvate. ATP + Pyruvate <=> ADP + Phosphoenolpyruvate (R00200, EC 2.7.1.40). Catalysed by pyruvate kinase: Isova_1466.
  Phosphoenolpyruvate <=> Enolpyruvoyl-2-diphospho-5'-guanosine. Phosphoenolpyruvate + GTP <=> Enolpyruvoyl-2-diphospho-5'-guanosine + Diphosphate (R12646, EC 2.7.7.105). Catalysed by 2-phospho-L-lactate/phosphoenolpyruvate guanylyltransferase: Isova_2672.
  Enolpyruvoyl-2-diphospho-5'-guanosine + 7,8-Didemethyl-8-hydroxy-5-deazariboflavin <=> Dehydro coenzyme F420-0. Enolpyruvoyl-2-diphospho-5'-guanosine + 7,8-Didemethyl-8-hydroxy-5-deazariboflavin <=> GMP + Dehydro coenzyme F420-0 (R12648, EC 2.7.8.28). Catalysed by LPPG:FO 2-phospho-L-lactate transferase: Isova_2671.
  Pyruvate <=> Acetyl-CoA. Pyruvate + CoA + NAD+ <=> Acetyl-CoA + CO2 + NADH + H+ (R00209, EC 1.2.1.104). Catalysed by pyruvate dehydrogenase E1 component: Isova_1915; dihydrolipoyl dehydrogenase: Isova_2133; pyruvate dehydrogenase E2 component (dihydrolipoyllysine-residue acetyltransferase): Isova_1852.
